A KEGG organism pathway
Organism: Exiguobacterium sp. Helios (Prokaryotes > Bacteria > Bacilli > Exiguobacterium)
Genes are placed on KEGG's reference pathway by orthology. The organism may not use every step.
Only part of this genome's gene assignments is listed here.

Genes
  flgB (HNY42_11205): flagellar basal-body rod protein FlgB [K02387]
  flgC (HNY42_11200): flagellar basal-body rod protein FlgC [K02388]
  flgK (HNY42_14085): flagellar hook-associated protein 1 [K02396]
  flgL (HNY42_14080): flagellar hook-associated protein 3 FlgL [K02397]
  flgM (HNY42_14095): negative regulator of flagellin synthesis FlgM [K02398]
  flhA (HNY42_11095): flagellar biosynthesis protein FlhA [K02400]
  flhB (HNY42_11100): flagellar biosynthesis protein FlhB [K02401]
  fliD (HNY42_13985): flagellar hook-associated protein 2 [K02407]
  fliE (HNY42_11195): flagellar hook-basal body complex protein FliE [K02408]
  fliF (HNY42_11190): flagellar M-ring protein FliF [K02409]
  fliG (HNY42_11185): flagellar motor switch protein FliG [K02410]
  fliI (HNY42_11175): flagellum-specific ATP synthase [K02412; EC 7.4.2.8]
  HNY42_11160: flagellar hook-length control protein FliK [K02414]
  fliM (HNY42_11135): flagellar motor switch protein FliM [K02416]
  fliY (HNY42_11130): flagellar motor switch protein FliN [K02417]
  fliP (HNY42_11115): flagellar biosynthesis protein FliP [K02419]
  fliQ (HNY42_11110): flagellar biosynthesis protein FliQ [K02420]
  fliR (HNY42_11105): flagellar biosynthesis protein FliR [K02421]
  motA (HNY42_00450): chemotaxis protein MotA [K02556]
  motB (HNY42_00455): chemotaxis protein MotB [K02557]
  rpoD (HNY42_05735): RNA polymerase primary sigma factor [K03086]

This pathway is Flagellar assembly - Exiguobacterium sp. Helios.
KEGG pathway exh02040
Class: Cellular Processes > Cell motility
